A KEGG organism pathway
Organism: Xanthomonas oryzae pv. oryzae PXO99A (Prokaryotes > Bacteria > other Gammaproteobacteria > Xanthomonas)
Derived from the reference map by orthology, which does not show that the pathway is active here.

Interactions and regulation (reference wiring, genes placed by orthology):
- PXO_02325 [qseC] activates PXO_04383 [kdpE] by phosphorylation.
- rpfB/PXO_02331 [ACSL] is linked to rpfC via cis-11-Methyl-2-dodecenoic acid.
- rpfC activates rpfG by phosphorylation.
- rpfF is linked to rpfC via cis-11-Methyl-2-dodecenoic acid.
- PXO_04006 [crp] induces expression of fur.

Genes:
- PXO_00155: RNA chaperone Hfq [K03666]
- trpE (PXO_04195): anthranilate synthase component I [K01657; EC 4.1.3.27]
- PXO_04000: anthranilate synthase component II [K01658; EC 4.1.3.27]
- PXO_02551: 3-deoxy-7-phosphoheptulonate synthase [K01626; EC 2.5.1.54]
- PXO_03699: phospho-2-dehydro-3-deoxyheptonate aldolase [K01626; EC 2.5.1.54]
- PXO_02325: signal transduction histidine kinase [K07645; EC 2.7.13.3]
- PXO_04383: two-component system regulatory protein [K07667]
- PXO_02209: transcriptional regulator AhyR/AsaR family [K07782]
- PXO_02650: pectate lyase [K01728; EC 4.2.2.2]
- PXO_00565: pectate lyase L [K01728; EC 4.2.2.2]
- rpfF (PXO_00068): RpfF protein [K13816]
- rpfB (PXO_00067): long-chain-fatty-acid--CoA ligase [K01897; EC 6.2.1.3]
- PXO_02331: long-chain acyl-CoA synthetase [K01897; EC 6.2.1.3]
- rpfC (PXO_00069): two component sensor-regulator hybrid protein RpfC [K10715; EC 2.7.13.3]
- rpfG (PXO_00070): Two-component system response regulator RpfG [K13815]
- PXO_04006: cAMP-regulatory protein [K10914]
- fur (PXO_04819): transcriptional regulator, Fur family [K09823]
- PXO_04065: riboflavin biosynthesis protein [K01497; EC 3.5.4.25]
- ribD (PXO_04401): riboflavin biosynthesis protein RibD [K11752; EC 3.5.4.26, 1.1.1.193]
- PXO_04837: outer membrane channel protein [K18139]
- PXO_03487: 60 kDa inner-membrane protein [K03217]
- PXO_04562: extracellular protease [K14645; EC 3.4.21.-]
- PXO_04561: extracellular protease [K14645; EC 3.4.21.-]
- PXO_03059: protease [K14645; EC 3.4.21.-]
- secE (PXO_04537): preprotein translocase subunit SecE [K03073]
- secG (PXO_01286): preprotein translocase subunit SecG [K03075]
- PXO_04500: preprotein translocase [K03076]
- yajC (PXO_00524): preprotein translocase, YajC subunit [K03210]
- secA (PXO_04358): preprotein translocase, SecA subunit [K03070; EC 7.4.2.8]
- ftsY (PXO_01431): signal recognition particle-docking protein FtsY [K03110]
- secB (PXO_03970): protein-export chaperone SecB [K03071]
- ffh (PXO_02143): signal recognition particle protein [K03106; EC 3.6.5.4]
- PXO_02511: Non-hemolytic phospholipase [K01114; EC 3.1.4.3]

Name of this pathway: Quorum sensing - Xanthomonas oryzae pv. oryzae PXO99A
KEGG pathway xop02024
Class: Cellular Processes > Cellular community - prokaryotes
